One subsystem of Model Exported from COBRA Toolbox (emilpaulitz/PCM), a genome-scale metabolic model of an organism or community that the file does not name: 19 reactions and 9 genes.

reaction | equation | compartment | EC | gene rule | PMID
D-Fructose-1,6-bisphosphate 1-phosphohydrolase | H2O, water + Fructose 1,6-bisphosphate + 4.18033 prot_G00737 -> Orthophosphate + 2 H+, proton + D-Fructose 6-phosphate | chloroplast | 3.1.3.11 | ATSus_1_3G49840 | -
D-glyceraldehyde-3-phosphate:NAD+ oxidoreductase (phosphorylating) (reversible) | NADH + H+, proton + 3-Phospho-D-glyceroyl phosphate + 0.140667 prot_G00076 -> Orthophosphate + Glyceraldehyde 3-phosphate + NAD+ | chloroplast | 1.2.1.12, 1.2.1.59 | ATSus_1_1G25060 | -
D-glyceraldehyde-3-phosphate:NAD+ oxidoreductase (phosphorylating) | Orthophosphate + Glyceraldehyde 3-phosphate + NAD+ + 0.0862292 prot_G00076 -> NADH + H+, proton + 3-Phospho-D-glyceroyl phosphate | chloroplast | 1.2.1.12, 1.2.1.59 | ATSus_1_1G25060 | -
D-glyceraldehyde-3-phosphate:NAD+ oxidoreductase (phosphorylating) (reversible) | NADH + H+, proton + 3-Phospho-D-glyceroyl phosphate + 0.140475 prot_G00001 -> Orthophosphate + Glyceraldehyde 3-phosphate + NAD+ | chloroplast | 1.2.1.12, 1.2.1.59 | ATSus_1_1G71230 | -
D-glyceraldehyde-3-phosphate:NAD+ oxidoreductase (phosphorylating) | Orthophosphate + Glyceraldehyde 3-phosphate + NAD+ + 0.0861111 prot_G00001 -> NADH + H+, proton + 3-Phospho-D-glyceroyl phosphate | chloroplast | 1.2.1.12, 1.2.1.59 | ATSus_1_1G71230 | -
D-fructose-1,6-bisphosphate D-glyceraldehyde-3-phosphate-lyase (glycerone-phosphate-forming) (reversible) | 4 H+, proton + glycerone phosphate + Glyceraldehyde 3-phosphate + 1.22417 prot_G00512 -> Fructose 1,6-bisphosphate | chloroplast | 4.1.2.13 | ATSus_1_2G10250 | -
D-fructose-1,6-bisphosphate D-glyceraldehyde-3-phosphate-lyase (glycerone-phosphate-forming) | Fructose 1,6-bisphosphate + 0.151835 prot_G00512 -> 4 H+, proton + glycerone phosphate + Glyceraldehyde 3-phosphate | chloroplast | 4.1.2.13 | ATSus_1_2G10250 | -
D-fructose-1,6-bisphosphate D-glyceraldehyde-3-phosphate-lyase (glycerone-phosphate-forming) (reversible) | 4 H+, proton + glycerone phosphate + Glyceraldehyde 3-phosphate + 1.24014 prot_G00515 -> Fructose 1,6-bisphosphate | chloroplast | 4.1.2.13 | ATSus_1_2G21130 | -
D-fructose-1,6-bisphosphate D-glyceraldehyde-3-phosphate-lyase (glycerone-phosphate-forming) | Fructose 1,6-bisphosphate + 0.153816 prot_G00515 -> 4 H+, proton + glycerone phosphate + Glyceraldehyde 3-phosphate | chloroplast | 4.1.2.13 | ATSus_1_2G21130 | -
D-fructose-1,6-bisphosphate D-glyceraldehyde-3-phosphate-lyase (glycerone-phosphate-forming) (reversible) | 4 H+, proton + glycerone phosphate + Glyceraldehyde 3-phosphate + 1.24274 prot_G01108 -> Fructose 1,6-bisphosphate | chloroplast | 4.1.2.13 | ATSus_1_4G46180 | -
D-fructose-1,6-bisphosphate D-glyceraldehyde-3-phosphate-lyase (glycerone-phosphate-forming) | Fructose 1,6-bisphosphate + 0.154139 prot_G01108 -> 4 H+, proton + glycerone phosphate + Glyceraldehyde 3-phosphate | chloroplast | 4.1.2.13 | ATSus_1_4G46180 | -
ATP:3-phospho-D-glycerate 1-phosphotransferase (reversible) | Adenosine 5-diphosphate + 3-Phospho-D-glyceroyl phosphate + 0.00436427 prot_G00212 -> Adenosine 5-triphosphate + 3-Phosphoglycerate | chloroplast | 2.7.2.3 | ATSus_1_1G51310 | -
ATP:3-phospho-D-glycerate 1-phosphotransferase | Adenosine 5-triphosphate + 3-Phosphoglycerate + 0.135668 prot_G00212 -> Adenosine 5-diphosphate + 3-Phospho-D-glyceroyl phosphate | chloroplast | 2.7.2.3 | ATSus_1_1G51310 | -
ATP:3-phospho-D-glycerate 1-phosphotransferase (reversible) | Adenosine 5-diphosphate + 3-Phospho-D-glyceroyl phosphate + 0.00436922 prot_G00832 -> Adenosine 5-triphosphate + 3-Phosphoglycerate | chloroplast | 2.7.2.3 | ATSus_1_3G21670 | -
ATP:3-phospho-D-glycerate 1-phosphotransferase | Adenosine 5-triphosphate + 3-Phosphoglycerate + 0.135823 prot_G00832 -> Adenosine 5-diphosphate + 3-Phospho-D-glyceroyl phosphate | chloroplast | 2.7.2.3 | ATSus_1_3G21670 | -
UDP-glucose:D-fructose-6-phosphate 2-alpha-D-glucosyltransferase | UDP-Glucose + D-Fructose 6-phosphate + 0.447505 prot_standard -> Uridine diphosphate + H+, proton + Sucrose 6'-phosphate | chloroplast | 2.4.1.14 | - | -
sucrose-6F-phosphate phosphohydrolase | H2O, water + Sucrose 6'-phosphate + 0.447505 prot_standard -> Orthophosphate + 2 H+, proton + Sucrose | chloroplast | 3.1.3.24 | - | -
alpha-D-Glucose 6-phosphate ketol-isomerase (reversible) | D-Fructose 6-phosphate + 0.0239154 prot_G01161 -> alpha-D-Glucose 6-phosphate | chloroplast | 5.3.1.9 | ATSus_1_4G31720 | -
alpha-D-Glucose 6-phosphate ketol-isomerase | alpha-D-Glucose 6-phosphate + 0.00466817 prot_G01161 -> D-Fructose 6-phosphate | chloroplast | 5.3.1.9 | ATSus_1_4G31720 | -

Genes: ATSus_1_3G49840, ATSus_1_1G25060, ATSus_1_1G71230, ATSus_1_2G10250, ATSus_1_2G21130, ATSus_1_4G46180, ATSus_1_1G51310, ATSus_1_3G21670, ATSus_1_4G31720

Subsystem: MetaCyc:sucrose biosynthesis I (from photosynthesis)